AGORA2 Salmonella enterica subsp enterica serovar Hadar str RI 05P066: NAD metabolism
Organism: Salmonella enterica subsp enterica serovar Hadar str RI 05P066
18 reactions and 25 genes.

1. L-aspartate oxidase, EC 1.4.3.16
   L-aspartate + H2O + O2 -> Hydrogen peroxide + Ammonium + Oxaloacetate  (cytosol)
   Genes: SEH_RS15035 or WP_000989164.1

2. L-aspartate oxidase, EC 1.4.3.16
   L-aspartate + Fumarate -> H+ + Iminoaspartate + Succinate  (cytosol)

3. quinolinate synthase, EC 4.1.99.-
   Dihydroxyacetone phosphate + Iminoaspartate -> 2 H2O + phosphate + quinolinate(2-)  (cytosol)
   Genes: SEH_RS27065

4. Nicotinate-Nucleotide Diphosphorylase (Carboxylating), EC 2.4.2.19
   2 H+ + 5-Phospho-alpha-D-ribose 1-diphosphate + quinolinate(2-) -> CO2 + Nicotinate D-ribonucleotide + Diphosphate  (cytosol)
   Genes: SEH_RS25760 or WP_001292018.1

5. Nicotinate-Nucleotide Adenylyltransferase, EC 2.7.7.1, 2.7.7.18
   ATP + H+ + Nicotinate D-ribonucleotide -> Deamino-NAD+ + Diphosphate  (cytosol)
   Genes: SEH_RS27340 or WP_000040079.1 or SEH_RS27340

6. NAD synthase (nh3), EC 6.3.1.5, 6.3.5.1
   ATP + Deamino-NAD+ + Ammonium -> AMP + H+ + NAD+ + Diphosphate  (cytosol)
   Genes: SEH_RS25185 or WP_000970047.1

7. NAD Synthase (Glutamine-Hydrolysing), EC 6.3.5.1
   ATP + Deamino-NAD+ + L-glutamine + H2O -> AMP + L-glutamate + H+ + NAD+ + Diphosphate  (cytosol)
   Genes: WP_000970047.1

8. Nicotinate-nucleotide dimethylbenzimidazole phosphoribosyltransferase, EC 2.4.2.21
   5,6-Dimethylbenzimidazole + Nicotinate D-ribonucleotide -> N1-(5-Phospho-alpha-D-ribosyl)-5,6-dimethylbenzimidazole + H+ + Nicotinate  (cytosol)
   Genes: SEH_RS08515 or WP_001193983.1

9. nucleotide phosphatase, EC 2.4.2.1
   H+ + Nicotinate + alpha-D-Ribose 1-phosphate <-> Nicotinate D-ribonucleoside + phosphate  (cytosol)
   Genes: SEH_RS19120 or (WP_001119742.1 or WP_000224864.1)

10. Nicotinate D-Ribonucleotide Phosphohydrolase, EC 3.1.3.-, 3.1.3.5
   H2O + Nicotinate D-ribonucleotide -> Nicotinate D-ribonucleoside + phosphate  (cytosol)
   Genes: SEH_RS21655 or SEH_RS18835

11. L-aspartate oxidase, EC 1.4.3.16
   L-aspartate + O2 -> Hydrogen peroxide + H+ + Iminoaspartate  (cytosol)
   Genes: WP_000989164.1 or SEH_RS15035

12. NAD Kinase, EC 2.7.1.23
   ATP + NAD+ -> ADP + H+ + NADP+  (cytosol)
   Genes: SEH_RS18205

13. NAD kinase (dTTP), EC 2.7.1.23
   dTTP + NAD+ -> dTDP + H+ + NADP+  (cytosol)
   Genes: SEH_RS18205

14. nicotinamide-nucleotide adenylyltransferase, EC 2.7.7.1, 2.7.7.18
   ATP + H+ + NMN -> NAD+ + Diphosphate  (cytosol)
   Genes: SEH_RS19075 or WP_000040079.1 or SEH_RS27340

15. NMN phosphatase, EC 3.1.3.2
   ADP + H+ + NMN -> ATP + N-Ribosylnicotinamide  (cytosol)
   Genes: SEH_RS19075 or SEH_RS18780

16. Purine-Nucleoside Phosphorylase, EC 2.4.2.-, 2.4.2.1
   phosphate + N-Ribosylnicotinamide <-> H+ + Nicotinamide + alpha-D-Ribose 1-phosphate  (cytosol)
   Genes: SEH_RS19120 or (WP_001119742.1 or WP_000224864.1)

17. nicotinamidase, EC 3.5.1.19
   H2O + Nicotinamide -> Nicotinate + Ammonium  (cytosol)
   Genes: SEH_RS25270

18. NAD(P) transhydrogenase (B-specific), EC 1.6.1.1
   NAD+ + NADPH <-> NADH + NADP+  (cytosol)
   Genes: (SEH_RS21555 or WP_001120791.1) or SEH_RS11040 or (WP_000014056.1 or SEH_RS11035)